Nitrogen metabolism in Clostridium sp. CAG:221 (metagenomic species pangenome msp_0697)
Subsystem of Gut microbiome atlas model msp_0697, a genome-scale metabolic model of Clostridium sp. CAG:221 (metagenomic species pangenome msp_0697). It holds 5 reactions.
The model file names no subsystems; reactions are grouped by the subsystem or pathway that their identifiers have in BiGG, VMH, KEGG or MetaCyc, so a group may be only a fragment of its pathway.

1. Carbonic acid hydro-lyase (rxn00102), EC 4.2.1.1
   H+ + H2CO3 <=> H2O + CO2  (cytosol)

2. Ammonia:(acceptor) oxidoreductase (rxn00109), EC 1.7.1.10, 1.7.99.1
   NADH + 2 H+ + Hydroxylamine => H2O + NAD + NH3  (cytosol)

3. ATP:carbamate phosphotransferase (rxn01016), EC 2.7.2.2
   ADP + Carbamoylphosphate => ATP + H+ + Carbamate  (cytosol)

4. ammonium-hydroxide:NADP+ oxidoreductase (rxn14028), EC 1.7.1.4
   H2O + 3 NAD + NH4OH => 3 NADH + 3 H+ + Nitrite  (cytosol)

5. ethylnitronate:oxygen 2-oxidoreductase (nitrite-forming) (rxn14250), EC 1.13.12.16
   O2 + FMNH2 + Ethylnitronate => H2O + FMN + Acetaldehyde + Nitrite  (cytosol)